One subsystem of ccme_p (ZOROLOLO/Chroococcidiopsis_GEM), a genome-scale metabolic model of an organism or community that the file does not name: 13 reactions and 4 genes.

1. 4-Carboxymethylenebut-2-en-4-olide lactonohydrolase, EC 3.1.1.45
   H2O + 4-Carboxymethylenebut-2-en-4-olide → H+ + Maleylacetate  (cytosol)
   Genes: NZ_CP083761_1_1116
   KEGG R03893; MetaNetX MNXR108508

2. 3-oxoadipate:NAD+ oxidoreductase, EC 1.3.1.32
   H+ + NADH + Maleylacetate → NAD + 3-Oxoadipate  (cytosol)
   Genes: NZ_CP083761_1_3811 or NZ_CP083761_1_3982 or NZ_CP083761_1_847
   KEGG R02988; MetaNetX MNXR107871

3. 3-oxoadipate:NADP+ oxidoreductase, EC 1.3.1.32
   H+ + NADPH + Maleylacetate → NADP + 3-Oxoadipate  (cytosol)
   Genes: NZ_CP083761_1_3811 or NZ_CP083761_1_3982 or NZ_CP083761_1_847
   KEGG R02989; MetaNetX MNXR107872

4. 5-fluoromuconolactone lactonohydrolase, EC 3.1.1.45
   H2O + 5-Fluoromuconolactone ⇌ 2 H+ + Maleylacetate + F-  (cytosol)
   Genes: NZ_CP083761_1_1116
   KEGG R08120; MetaNetX MNXR111699

5. 4-fluoromuconolactone lactonohydrolase, EC 3.1.1.45
   H2O + 4-Fluoromuconolactone ⇌ 2 H+ + Maleylacetate + F-  (cytosol)
   Genes: NZ_CP083761_1_1116
   KEGG R08121; MetaNetX MNXR111700

6. Protoanemonin lactonohydrolase, EC 3.1.1.45
   H2O + Protoanemonin → H+ + cis-Acetylacrylate  (cytosol)
   Genes: NZ_CP083761_1_1116
   KEGG R05510; MetaNetX MNXR109646

7. rxn03801, EC 3.1.1.45
   H2O + cis-2-Chlorodienelactone → H+ + 2-Chloromaleylacetate  (cytosol)
   Genes: NZ_CP083761_1_1116
   KEGG R05511; MetaNetX MNXR109647

8. 4-carboxymethylenebut-2-en-4-olide lactonohydrolase, EC 3.1.1.45
   H2O + 2,5-Dichloro-carboxymethylenebut-2-en-4-olide → H+ + 2,5-Dichloro-4-oxohex-2-enedioate  (cytosol)
   Genes: NZ_CP083761_1_1116
   KEGG R06835; MetaNetX MNXR110580

9. 4-carboxymethylenebut-2-en-4-olide lactonohydrolase, EC 3.1.1.45
   H2O + trans-4-Carboxymethylenebut-2-en-4-olide → H+ + Maleylacetate  (cytosol)
   Genes: NZ_CP083761_1_1116
   KEGG R06838; MetaNetX MNXR110582

10. 2,3,5-trichlorodienelactone lactonohydrolase, EC 3.1.1.45
   H2O + 2,3,5-Trichlorodienelactone → H+ + 2,3,5-Trichloromaleylacetate  (cytosol)
   Genes: NZ_CP083761_1_1116

11. dienelactone hydrolase, EC 3.1.1.45
   H2O + 3-Chloro-2-methyldienelactone → H+ + 3-Chloro-2-methylmaleylacetate  (cytosol)
   Genes: NZ_CP083761_1_1116

12. dienelactone hydrolase, EC 3.1.1.45
   H2O + 2-Chloro-5-methyl-cis-dienelactone → H+ + 2-Chloro-5-methylmaleylacetate  (cytosol)
   Genes: NZ_CP083761_1_1116

13. maleylacetate reductase, EC 1.3.1.32
   H+ + NADH + 5-Methylmaleylacetate → NAD + 2-Methyl-3-oxoadipate  (cytosol)
   Genes: NZ_CP083761_1_3811 or NZ_CP083761_1_3982 or NZ_CP083761_1_847

Subsystem: 4-chlorocatechol degradation